Metabolic pathways - Streptomyces caniscabiei (part 6 of 10)
KEGG pathway scae01100
Organism: Streptomyces caniscabiei (Prokaryotes > Bacteria > Actinomycetota > Streptomyces)
Genes are placed on KEGG's reference pathway by orthology. The organism may not use every step.

[Further reactions]
Long-chain trans-2-enoyl-[acyl-carrier protein] => Long-chain acyl-[acyl-carrier protein]. Long-chain acyl-[acyl-carrier protein] + NAD+ <=> Long-chain trans-2-enoyl-[acyl-carrier protein] + NADH + H+ (R13261, EC 1.3.1.118). Catalysed by meromycolic acid enoyl-[acyl-carrier protein] reductase: fabI (IHE65_35145).
Very-long-chain trans-2-enoyl-[acyl-carrier protein] => Very-long-chain acyl-[acyl-carrier protein]. Very-long-chain acyl-[acyl-carrier protein] + NAD+ <=> Very-long-chain trans-2-enoyl-[acyl-carrier protein] + NADH + H+ (R13265, EC 1.3.1.118). Catalysed by meromycolic acid enoyl-[acyl-carrier protein] reductase: fabI.
Ultra-long-chain mono-unsaturated trans-2-enoyl-[acyl-carrier protein] <=> Ultra-long-chain mono-unsaturated acyl-[acyl-carrier protein]. Ultra-long-chain mono-unsaturated acyl-[acyl-carrier protein] + NAD+ <=> Ultra-long-chain mono-unsaturated trans-2-enoyl-[acyl-carrier protein] + NADH + H+ (R13269, EC 1.3.1.118). Catalysed by meromycolic acid enoyl-[acyl-carrier protein] reductase: fabI.
Ultra-long-chain di-unsaturated trans-2-enoyl-[acyl-carrier protein] <=> Ultra-long-chain di-unsaturated acyl-[acyl-carrier protein]. Ultra-long-chain di-unsaturated acyl-[acyl-carrier protein] + NAD+ <=> Ultra-long-chain di-unsaturated trans-2-enoyl-[acyl-carrier protein] + NADH + H+ (R13273, EC 1.3.1.118). Catalysed by meromycolic acid enoyl-[acyl-carrier protein] reductase: fabI.
2-Hydroxymuconate semialdehyde <=> 2-Hydroxymuconate. 2-Hydroxymuconate semialdehyde + NAD+ + H2O <=> 2-Hydroxymuconate + NADH + H+ (R02762, EC 1.2.1.85). Catalysed by aminomuconate-semialdehyde/2-hydroxymuconate-6-semialdehyde dehydrogenase: IHE65_03930.
2-Hydroxy-5-methyl-cis,cis-muconic semialdehyde <=> 2-Hydroxy-5-methyl-cis,cis-muconate. 2-Hydroxy-5-methyl-cis,cis-muconic semialdehyde + NAD+ + H2O <=> 2-Hydroxy-5-methyl-cis,cis-muconate + NADH + H+ (R05353, EC 1.2.1.85). Catalysed by aminomuconate-semialdehyde/2-hydroxymuconate-6-semialdehyde dehydrogenase: IHE65_03930.
3-Oxo-OPC8-CoA <=> OPC6-CoA. OPC6-CoA + Acetyl-CoA <=> CoA + 3-Oxo-OPC8-CoA (R07891, EC 2.3.1.16). Catalysed by acetyl-CoA acyltransferase: IHE65_10355, IHE65_37905.
3-Oxo-OPC6-CoA <=> OPC4-CoA. OPC4-CoA + Acetyl-CoA <=> CoA + 3-Oxo-OPC6-CoA (R07895, EC 2.3.1.16). Catalysed by acetyl-CoA acyltransferase: IHE65_10355, IHE65_37905.
3-Oxo-OPC4-CoA <=> (+)-7-Isojasmonic acid CoA. (+)-7-Isojasmonic acid CoA + Acetyl-CoA <=> CoA + 3-Oxo-OPC4-CoA (R07899, EC 2.3.1.16). Catalysed by acetyl-CoA acyltransferase: IHE65_10355, IHE65_37905.
(2S)-Ethylmalonyl-CoA <=> (2R)-Ethylmalonyl-CoA (R09979, EC 5.1.99.1). Catalysed by methylmalonyl-CoA/ethylmalonyl-CoA epimerase: mce.
(2R)-Ethylmalonyl-CoA <=> (2S)-Methylsuccinyl-CoA (R09292, EC 5.4.99.63). Catalysed by ethylmalonyl-CoA mutase: IHE65_07985.
2-Oxoglutarate <=> L-Glutamate. L-Glutamate + NADP+ + H2O <=> 2-Oxoglutarate + Ammonia + NADPH + H+ (R00248, EC 1.4.1.13, 1.4.1.3). Catalysed by glutamate dehydrogenase (NAD(P)+): IHE65_05625; glutamate synthase (NADPH) large chain: IHE65_21245, gltB (IHE65_33670); glutamate synthase (NADPH) small chain: IHE65_33675, IHE65_34045.
D-Erythrose 4-phosphate + Glycerone phosphate <=> Sedoheptulose 1,7-bisphosphate. Sedoheptulose 1,7-bisphosphate <=> Glycerone phosphate + D-Erythrose 4-phosphate (R01829, EC 4.1.2.13). Catalysed by fructose-bisphosphate aldolase, class II: IHE65_08690, fbaA, IHE65_41370.
trans-Anhydromevalonate 5-phosphate <=> Isopentenyl phosphate. trans-Anhydromevalonate 5-phosphate <=> Isopentenyl phosphate + CO2 (R12895, EC 4.1.1.126). Catalysed by flavin prenyltransferase: IHE65_18325.
Chorismate <=> 2-Amino-2-deoxyisochorismate. 2-Amino-2-deoxyisochorismate + L-Glutamate <=> Chorismate + L-Glutamine (R08956, EC 2.6.1.86). Catalysed by 2-amino-4-deoxychorismate synthase: IHE65_08530, IHE65_33200.
2-Amino-2-deoxyisochorismate <=> (5S,6S)-6-Amino-5-hydroxycyclohexa-1,3-diene-1-carboxylate. 2-Amino-2-deoxyisochorismate + H2O <=> (5S,6S)-6-Amino-5-hydroxycyclohexa-1,3-diene-1-carboxylate + Pyruvate (R11463, EC 3.3.2.15). Catalysed by trans-2,3-dihydro-3-hydroxyanthranilic acid synthase: IHE65_08535.
Dolichyl phosphate D-mannose + [Protein]-L-serine <=> (Man)1 (Ser/Thr)1. Dolichyl phosphate D-mannose + [Protein]-L-serine <=> Dolichyl phosphate + G13027 (R07620, EC 2.4.1.109). Catalysed by dolichyl-phosphate-mannose-protein mannosyltransferase: IHE65_26445, IHE65_39770.
L-2-Aminoadipate <=> 2-Oxoadipate. L-2-Aminoadipate + 2-Oxoglutarate <=> 2-Oxoadipate + L-Glutamate (R01939, EC 2.6.1.39). Catalysed by 2-aminoadipate transaminase: IHE65_18640.
D-Glycerate <=> 2-Phospho-D-glycerate. D-Glycerate + ATP <=> 2-Phospho-D-glycerate + ADP (R08572, EC 2.7.1.165). Catalysed by glycerate 2-kinase: IHE65_01540, IHE65_08020, IHE65_33050.
N6-(L-1,3-Dicarboxypropyl)-L-lysine <=> L-Lysine. N6-(L-1,3-Dicarboxypropyl)-L-lysine + NAD+ + H2O <=> L-Lysine + 2-Oxoglutarate + NADH + H+ (R00715, EC 1.5.1.7). Catalysed by saccharopine dehydrogenase (NAD+, L-lysine forming): IHE65_06390.
Pretetramid <=> 6-Methylpretetramide. S-Adenosyl-L-methionine + Pretetramid <=> S-Adenosyl-L-homocysteine + 6-Methylpretetramide (R09189, EC 2.1.1.-). Catalysed by C-methyltransferase: IHE65_21365.
2-Phosphoglycolate <=> Glycolate. 2-Phosphoglycolate + H2O <=> Glycolate + Orthophosphate (R01334, EC 3.1.3.18). Catalysed by phosphoglycolate phosphatase: IHE65_24915.
Glycolate + Oxygen <=> Glyoxylate + Hydrogen peroxide (R00475, EC 1.1.3.15). Catalysed by glycolate dehydrogenase FAD-linked subunit: IHE65_27710.
Glyoxylate + L-Glutamate <=> 2-Oxoglutarate + Glycine. Glycine + 2-Oxoglutarate <=> Glyoxylate + L-Glutamate (R00372, EC 2.6.1.-). Catalysed by 2-aminoadipate transaminase: IHE65_18640.
Glyoxylate <=> Glycine. L-Alanine + Glyoxylate <=> Pyruvate + Glycine (R00369, EC 2.6.1.-). Catalysed by 2-aminoadipate transaminase: IHE65_18640.
Malonyl-[acp] methyl ester <=> 3-Ketoglutaryl-[acp] methyl ester. Malonyl-[acp] methyl ester + Malonyl-[acyl-carrier protein] <=> 3-Ketoglutaryl-[acp] methyl ester + CO2 + Acyl-carrier protein (R10115, EC 2.3.1.179). Catalysed by 3-oxoacyl-[acyl-carrier-protein] synthase II: IHE65_13715, fabF, IHE65_34315.
3-Ketoglutaryl-[acp] methyl ester <=> 3-Hydroxyglutaryl-[acp] methyl ester. 3-Ketoglutaryl-[acp] methyl ester + NADPH + H+ <=> 3-Hydroxyglutaryl-[acp] methyl ester + NADP+ (R10116, EC 1.1.1.100). Catalysed by 3-oxoacyl-[acyl-carrier protein] reductase: IHE65_08565, IHE65_11460, IHE65_21130, IHE65_30825, IHE65_33710, fabG, IHE65_35010.
Glutaryl-[acp] methyl ester <=> 3-Ketopimeloyl-[acp] methyl ester. Glutaryl-[acp] methyl ester + Malonyl-[acyl-carrier protein] <=> 3-Ketopimeloyl-[acp] methyl ester + CO2 + Acyl-carrier protein (R10119, EC 2.3.1.179). Catalysed by 3-oxoacyl-[acyl-carrier-protein] synthase II: IHE65_13715, fabF, IHE65_34315.
3-Ketopimeloyl-[acp] methyl ester <=> 3-Hydroxypimeloyl-[acp] methyl ester. 3-Ketopimeloyl-[acp] methyl ester + NADPH + H+ <=> 3-Hydroxypimeloyl-[acp] methyl ester + NADP+ (R10120, EC 1.1.1.100). Catalysed by 3-oxoacyl-[acyl-carrier protein] reductase: IHE65_08565, IHE65_11460, IHE65_21130, IHE65_30825, IHE65_33710, fabG, IHE65_35010.
D-Ribulose 1-phosphate <=> Glycerone phosphate. D-Ribulose 1-phosphate <=> Glycerone phosphate + Glycolaldehyde (R12696, EC 4.1.2.17). Catalysed by L-fuculose-phosphate aldolase: IHE65_34945.
Demethylmenaquinol <=> Menaquinol. Demethylmenaquinol + S-Adenosyl-L-methionine <=> Menaquinol + S-Adenosyl-L-homocysteine (R09736, EC 2.1.1.163). Catalysed by demethylmenaquinone methyltransferase / 2-methoxy-6-polyprenyl-1,4-benzoquinol methylase: IHE65_18220.
4-Hydroxybenzoate + all-trans-Polyprenyl diphosphate <=> 4-Hydroxy-3-polyprenylbenzoate. all-trans-Polyprenyl diphosphate + 4-Hydroxybenzoate <=> 4-Hydroxy-3-polyprenylbenzoate + Diphosphate (R05000, EC 2.5.1.39). Catalysed by 4-hydroxybenzoate polyprenyltransferase: IHE65_18335.
4-Hydroxy-3-polyprenylbenzoate <=> 2-Polyprenylphenol. 2-Polyprenylphenol + CO2 <=> 4-Hydroxy-3-polyprenylbenzoate (R04985, EC 4.1.1.98). Catalysed by 4-hydroxy-3-polyprenylbenzoate decarboxylase: IHE65_18340; flavin prenyltransferase: IHE65_18325.
2-Methoxy-6-all-trans-polyprenyl-1,4-benzoquinol <=> 5-Methoxy-2-methyl-3-(all-trans-polyprenyl)benzene-1,4-diol. S-Adenosyl-L-methionine + 2-Methoxy-6-all-trans-polyprenyl-1,4-benzoquinol <=> S-Adenosyl-L-homocysteine + 5-Methoxy-2-methyl-3-(all-trans-polyprenyl)benzene-1,4-diol (R09737, EC 2.1.1.201). Catalysed by demethylmenaquinone methyltransferase / 2-methoxy-6-polyprenyl-1,4-benzoquinol methylase: IHE65_18220.
UDP-glucose <=> UDP-glucuronate. UDP-glucose + H2O + 2 NAD+ <=> UDP-glucuronate + 2 NADH + 2 H+ (R00286, EC 1.1.1.22). Catalysed by UDPglucose 6-dehydrogenase: IHE65_27040.
beta-D-Glucuronoside <=> D-Glucuronate. H2O + beta-D-Glucuronoside <=> D-Glucuronate + Alcohol (R01478, EC 3.2.1.31). Catalysed by beta-glucuronidase: IHE65_01300.
D-Xylulose <=> D-Xylulose 5-phosphate. ATP + D-Xylulose <=> ADP + D-Xylulose 5-phosphate (R01639, EC 2.7.1.17). Catalysed by xylulokinase: IHE65_30735, xylB (IHE65_39400).
trans-Cinnamate <=> cis-3-(3-Carboxyethenyl)-3,5-cyclohexadiene-1,2-diol. trans-Cinnamate + Oxygen + NADH + H+ <=> cis-3-(3-Carboxyethenyl)-3,5-cyclohexadiene-1,2-diol + NAD+ (R06783, EC 1.14.12.19). Catalysed by 3-phenylpropionate/trans-cinnamate dioxygenase ferredoxin reductase component: IHE65_03920, IHE65_30710, IHE65_33260, IHE65_42015; 3-phenylpropionate/trans-cinnamate dioxygenase ferredoxin component: IHE65_02405, IHE65_34430.
trans-3-Hydroxycinnamate <=> trans-2,3-Dihydroxycinnamate. trans-3-Hydroxycinnamate + Oxygen + NADH + H+ <=> trans-2,3-Dihydroxycinnamate + H2O + NAD+ (R06787, EC 1.14.13.127). Catalysed by 3-(3-hydroxy-phenyl)propionate hydroxylase: IHE65_03210, IHE65_11400, IHE65_42000.
4-Methylbenzyl alcohol <=> p-Tolualdehyde. 4-Methylbenzyl alcohol + NAD+ <=> p-Tolualdehyde + NADH + H+ (R05282, EC 1.1.1.90). Catalysed by aryl-alcohol dehydrogenase: IHE65_03650.
2-Methylbenzyl alcohol <=> 2-Methylbenzaldehyde. 2-Methylbenzyl alcohol + NAD+ <=> 2-Methylbenzaldehyde + NADH + H+ (R05348, EC 1.1.1.90). Catalysed by aryl-alcohol dehydrogenase: IHE65_03650.
3-Methylbenzyl alcohol <=> 3-Methylbenzaldehyde. 3-Methylbenzyl alcohol + NAD+ <=> 3-Methylbenzaldehyde + NADH + H+ (R05347, EC 1.1.1.90). Catalysed by aryl-alcohol dehydrogenase: IHE65_03650.
(GlcA)2 (GlcNAc)1 (S)1 <=> (GlcA)1 (GlcNAc)1 (S)1. G13040 + H2O <=> G09660 + D-Glucuronate (R07818, EC 3.2.1.31). Catalysed by beta-glucuronidase: IHE65_01300.
(Z)-But-2-ene-1,2,3-tricarboxylate <=> (2S,3R)-3-Hydroxybutane-1,2,3-tricarboxylate. (2S,3R)-3-Hydroxybutane-1,2,3-tricarboxylate <=> (Z)-But-2-ene-1,2,3-tricarboxylate + H2O (R04425, EC 4.2.1.99). Catalysed by aconitate hydratase A / 2-methylisocitrate dehydratase: acnA.
L-Galactose <=> L-Galactono-1,4-lactone. L-Galactose + NAD+ <=> L-Galactono-1,4-lactone + NADH + H+ (R07675, EC 1.1.1.122). Catalysed by D-threo-aldose 1-dehydrogenase: IHE65_04525, IHE65_42195.
Oxaloacetate <=> L-Aspartate. L-Aspartate + 2-Oxoglutarate <=> Oxaloacetate + L-Glutamate (R00355, EC 2.6.1.1). Catalysed by aspartate aminotransferase: IHE65_17660.
Pyruvate <=> L-Alanine. L-Alanine + 2-Oxoglutarate <=> Pyruvate + L-Glutamate (R00258, EC 2.6.1.2). Catalysed by alanine-synthesizing transaminase: IHE65_08455, IHE65_16045.
Methylmalonyl-CoA + Malonyl-CoA <=> Tylactone. 5 Methylmalonyl-CoA + 2 Malonyl-CoA + (2S)-Ethylmalonyl-CoA + 7 NADPH + 7 H+ <=> 8 CoA + Tylactone + 8 CO2 + 3 H2O + 7 NADP+ (R06448). Catalysed by tylactone synthase 3: IHE65_08850.
trans,trans-Farnesyl diphosphate <=> Pentalenene. trans,trans-Farnesyl diphosphate <=> Pentalenene + Diphosphate (R02305, EC 4.2.3.7). Catalysed by pentalenene synthase: IHE65_36335.
N-Acetyl-L-citrulline <=> L-Citrulline. N-Acetyl-L-citrulline + H2O <=> Acetate + L-Citrulline (R09107, EC 3.5.1.16). Catalysed by acetylornithine deacetylase: IHE65_44865.
Anthraniloyl-CoA <=> 2-Methylquinolin-4-ol. Anthraniloyl-CoA + 2 Malonyl-CoA <=> 2-Methylquinolin-4-ol + 3 CO2 + 3 CoA (R12049, EC 2.3.1.-). Catalysed by acyl carrier protein: IHE65_04265, IHE65_31465, IHE65_34325.
Indoleglycerol phosphate <=> Indole. Indoleglycerol phosphate <=> Indole + D-Glyceraldehyde 3-phosphate (R02340, EC 4.2.1.20). Catalysed by tryptophan synthase alpha chain: trpA; tryptophan synthase beta chain: trpB.
Protomycinolide IV <=> Mycinamicin VIII. dTDP-D-desosamine + Protomycinolide IV <=> Mycinamicin VIII + dTDP (R10876, EC 2.4.1.-). Catalysed by protomycinolide IV desosaminyltransferase: IHE65_08825, IHE65_08940.
Acetate <=> Acetyl-CoA. ATP + Acetate + CoA <=> AMP + Diphosphate + Acetyl-CoA (R00235, EC 6.2.1.1). Catalysed by acetyl-CoA synthetase: IHE65_08630, acs (IHE65_19545), IHE65_41010.
5,10-Methylenetetrahydrofolate <=> 5-Methyltetrahydrofolate. 5-Methyltetrahydrofolate + NAD+ <=> 5,10-Methylenetetrahydrofolate + NADH + H+ (R07168, EC 1.5.1.54). Catalysed by methylenetetrahydrofolate reductase (NADH): IHE65_02380, metF (IHE65_33275).
2-Oxo-3-hydroxy-4-phosphobutanoate <=> O-Phospho-4-hydroxy-L-threonine. O-Phospho-4-hydroxy-L-threonine + 2-Oxoglutarate <=> 2-Oxo-3-hydroxy-4-phosphobutanoate + L-Glutamate (R05085, EC 2.6.1.52). Catalysed by phosphoserine aminotransferase: serC.
Pyridoxine phosphate <=> Pyridoxal phosphate. Pyridoxine phosphate + Oxygen <=> Hydrogen peroxide + Pyridoxal phosphate (R00278, EC 1.4.3.5). Catalysed by pyridoxamine 5'-phosphate oxidase: pdxH (IHE65_25210), IHE65_25405.
L-4-Hydroxyphenylglycine + L-Arginine + L-Serine <=> Nocardicin G. 5 ATP + 3 L-4-Hydroxyphenylglycine + L-Arginine + L-Serine + H2O <=> 5 AMP + 5 Diphosphate + Nocardicin G + L-4-Hydroxyphenylglycyl-L-arginine (R10880). Catalysed by MbtH protein: IHE65_14890, IHE65_39925, IHE65_43035.
D-Galactonate <=> 2-Dehydro-3-deoxy-D-galactonate. D-Galactonate <=> 2-Dehydro-3-deoxy-D-galactonate + H2O (R03033, EC 4.2.1.6). Catalysed by galactonate dehydratase: dgoD (IHE65_01270), IHE65_31335, dgoD (IHE65_44380).
O-Phospho-L-serine <=> N-[(2S)-2-Amino-2-carboxyethyl]-L-glutamate. O-Phospho-L-serine + L-Glutamate <=> N-[(2S)-2-Amino-2-carboxyethyl]-L-glutamate + Orthophosphate (R11705, EC 2.5.1.140). Catalysed by N-(2-amino-2-carboxyethyl)-L-glutamate synthase: sbnA (IHE65_09695), sbnA (IHE65_28075).
L-Lysine <=> Cadaverine. L-Lysine <=> Cadaverine + CO2 (R00462, EC 4.1.1.18). Catalysed by lysine decarboxylase: desA (IHE65_28455).
Thiamin monophosphate <=> Thiamine. Thiamin monophosphate + H2O <=> Thiamine + Orthophosphate (R02135, EC 3.1.3.100). Catalysed by ribosome biogenesis GTPase / thiamine phosphate phosphatase: rsgA (IHE65_09410), rsgA (IHE65_14275).
2-trans,6-trans-Farnesal <=> Farnesoic acid. 2-trans,6-trans-Farnesal + NAD+ + H2O <=> Farnesoic acid + NADH + H+ (R08146, EC 1.2.1.3). Catalysed by aldehyde dehydrogenase (NAD+): IHE65_00430, IHE65_04100, IHE65_16390, IHE65_19125, IHE65_31875, IHE65_35795.
(S)-Malate <=> Glyoxylate. (S)-Malate + CoA <=> Acetyl-CoA + H2O + Glyoxylate (R00472, EC 2.3.3.9). Catalysed by malate synthase: aceB (IHE65_08410).
Maleic acid <=> Fumarate (R01087, EC 5.2.1.1). Catalysed by maleate isomerase: IHE65_28210.
L-Threonine <=> 2-Oxobutanoate. L-Threonine <=> 2-Oxobutanoate + Ammonia (R00996, EC 4.3.1.19). Catalysed by threonine dehydratase: IHE65_02985, ilvA.
(Gal)1 (GlcNAc)2 (S)1 <=> (Gal)1 (GlcNAc)1 (S)1. G13074 + H2O <=> G01391 + N-Acetyl-D-glucosamine (R07809, EC 3.2.1.52). Catalysed by hexosaminidase: IHE65_16615, IHE65_27620, IHE65_28430.
(Gal)1 (GlcNAc)2 (S)2 <=> (Gal)1 (GlcNAc)1 (S)1. G13073 + H2O <=> G01391 + N-Acetyl-D-glucosamine 6-sulfate (R07810, EC 3.2.1.52). Catalysed by hexosaminidase: IHE65_16615, IHE65_27620, IHE65_28430.
L-Cystathionine <=> L-Cysteine. L-Cystathionine + H2O <=> L-Cysteine + Ammonia + 2-Oxobutanoate (R01001, EC 4.4.1.1). Catalysed by cystathionine gamma-lyase: IHE65_22795.
N-Acetyl-D-mannosamine 6-phosphate <=> N-Acetylneuraminate 9-phosphate. N-Acetylneuraminate 9-phosphate + Orthophosphate <=> N-Acetyl-D-mannosamine 6-phosphate + Phosphoenolpyruvate + H2O (R04435, EC 2.5.1.56). Catalysed by N-acetylneuraminate synthase: IHE65_16520.
Very-long-chain acyl-CoA <=> Very-long-chain alpha-carboxyacyl-CoA. ATP + Very-long-chain acyl-CoA + HCO3- <=> ADP + Orthophosphate + Very-long-chain alpha-carboxyacyl-CoA (R13256, EC 6.4.1.-). Catalysed by acetyl-CoA/propionyl-CoA/long-chain acyl-CoA carboxylase, biotin carboxylase, biotin carboxyl carrier protein: IHE65_16340; propionyl-CoA/long-chain acyl-CoA carboxylase carboxyl transferase subunit: IHE65_16315; acyl-CoA carboxylase epsilon subunit: IHE65_16320.
(2R)-O-Phospho-3-sulfolactate <=> (2R)-3-Sulfolactate. (2R)-O-Phospho-3-sulfolactate + H2O <=> (2R)-3-Sulfolactate + Orthophosphate (R05789, EC 3.1.3.71). Catalysed by 2-phosphosulfolactate phosphatase: IHE65_02635.
(2R)-3-Sulfolactate <=> 3-Sulfopyruvate. (2R)-3-Sulfolactate + NAD+ <=> 3-Sulfopyruvate + NADH + H+ (R07136, EC 1.1.1.37). Catalysed by malate dehydrogenase: IHE65_16830.
L-Arginine <=> L-Ornithine + Urea. L-Arginine + H2O <=> L-Ornithine + Urea (R00551, EC 3.5.3.1). Catalysed by arginase: IHE65_07875.
L-2-Aminoadipate <=> LysW-gamma-L-alpha-aminoadipate. L-2-Aminoadipate + alpha-Aminoadipate carrier protein LysW + ATP <=> LysW-gamma-L-alpha-aminoadipate + ADP + Orthophosphate (R09775, EC 6.3.2.43). Catalysed by [lysine-biosynthesis-protein LysW]---L-2-aminoadipate ligase: IHE65_28585, IHE65_43745.
3-Oxopropanoate <=> Acetyl-CoA. 3-Oxopropanoate + CoA + NAD+ <=> Acetyl-CoA + CO2 + NADH + H+ (R00705, EC 1.2.1.18, 1.2.1.27). Catalysed by malonate-semialdehyde dehydrogenase (acetylating) / methylmalonate-semialdehyde dehydrogenase: mmsA (IHE65_28955).
3-Oxopropanoate <=> Acetyl-CoA. 3-Oxopropanoate + CoA + NADP+ <=> Acetyl-CoA + CO2 + NADPH + H+ (R00706, EC 1.2.1.18). Catalysed by malonate-semialdehyde dehydrogenase (acetylating) / methylmalonate-semialdehyde dehydrogenase: mmsA.
Octaketide bicyclic intermediate <=> (S)-Chiral alcohol. Octaketide bicyclic intermediate + NADPH + H+ <=> (S)-Chiral alcohol + NADP+ (R09306, EC 1.1.1.-). Catalysed by ketoreductase RED1: IHE65_44640.
(S)-Chiral alcohol <=> (S)-Hemiketal (R09307). Catalysed by ketoreductase RED1: IHE65_44640.
(S)-Hemiketal <=> (S)-DNPA. (S)-Hemiketal <=> (S)-DNPA + H2O (R09308, EC 4.2.1.-). Catalysed by ketoreductase RED1: IHE65_44640.
3,4-Dihydroxyphenylacetate <=> 2-Hydroxy-5-carboxymethylmuconate semialdehyde. 3,4-Dihydroxyphenylacetate + Oxygen <=> 2-Hydroxy-5-carboxymethylmuconate semialdehyde (R03303, EC 1.13.11.15). Catalysed by 3,4-dihydroxyphenylacetate 2,3-dioxygenase: IHE65_03935.
5-Carboxymethyl-2-hydroxymuconate <=> 5-Carboxy-2-oxohept-3-enedioate (R04379, EC 5.3.3.10). Catalysed by 5-carboxymethyl-2-hydroxymuconate isomerase: IHE65_32665.
Cyclohexane-1-carboxylate <=> Cyclohexane-1-carbonyl-CoA. Cyclohexane-1-carboxylate + CoA + ATP <=> Cyclohexane-1-carbonyl-CoA + AMP + Diphosphate (R05620, EC 6.2.1.-). Catalysed by cyclohexanecarboxylate-CoA ligase: IHE65_43740.
(GalNAc)2 (GlcA)1 (S)1 <=> DWA-2. G13043 + H2O <=> DWA-2 + N-Acetylgalactosamine (R07824, EC 3.2.1.35). Catalysed by hyaluronoglucosaminidase: IHE65_38825.
Acetoacetate <=> Acetone. Acetoacetate <=> Acetone + CO2 (R01366, EC 4.1.1.4). Catalysed by acetoacetate decarboxylase: IHE65_44645.
3-Aminopropanal <=> beta-Alanine. 3-Aminopropanal + NAD+ + H2O <=> beta-Alanine + NADH + H+ (R00904, EC 1.2.1.3). Catalysed by aldehyde dehydrogenase (NAD+): IHE65_00430, IHE65_04100, IHE65_16390, IHE65_19125, IHE65_31875, IHE65_35795.
L-Aspartate <=> (2S)-2-Nitrobutanedioate. L-Aspartate + 3 NADPH + 3 H+ + 3 Oxygen <=> (2S)-2-Nitrobutanedioate + 3 NADP+ + 4 H2O (R12907, EC 1.14.13.248). Catalysed by L-aspartate N-monooxygenase (nitrosuccinate-forming): IHE65_31685.
8-Amino-7-(carboxyamino)nonanoate <=> Dethiobiotin. 8-Amino-7-(carboxyamino)nonanoate + ATP <=> Dethiobiotin + ADP + Orthophosphate (R12934, EC 6.3.3.3). Catalysed by dethiobiotin synthetase: bioD.
UDP-N-acetyl-alpha-D-glucosamine <=> UDP-N-acetyl-2-amino-2-deoxy-D-glucuronate. UDP-N-acetyl-alpha-D-glucosamine + 2 NAD+ + H2O <=> UDP-N-acetyl-2-amino-2-deoxy-D-glucuronate + 2 NADH + 2 H+ (R00421, EC 1.1.1.136). Catalysed by UDP-N-acetyl-D-glucosamine dehydrogenase: IHE65_17110.
Decaprenol phosphate + UDP-N-acetyl-D-glucosamine <=> GlcNAc-pyrophosphoryldecaprenol. UDP-N-acetyl-D-glucosamine + Decaprenol phosphate <=> UMP + GlcNAc-pyrophosphoryldecaprenol (R12075, EC 2.7.8.35). Catalysed by UDP-GlcNAc:undecaprenyl-phosphate/decaprenyl-phosphate GlcNAc-1-phosphate transferase: IHE65_13555, IHE65_20560.
1D-myo-Inositol 3-phosphate <=> myo-Inositol. 1D-myo-Inositol 3-phosphate + H2O <=> myo-Inositol + Orthophosphate (R01187, EC 3.1.3.25). Catalysed by myo-inositol-1(or 4)-monophosphatase: IHE65_10970.
L-Arginine <=> Agmatine. L-Arginine <=> Agmatine + CO2 (R00566, EC 4.1.1.19). Catalysed by arginine decarboxylase: IHE65_07725.
gamma-Glutamyl-gamma-aminobutyraldehyde <=> 4-(L-gamma-Glutamylamino)butanoate. gamma-Glutamyl-gamma-aminobutyraldehyde + NAD+ + H2O <=> 4-(L-gamma-Glutamylamino)butanoate + NADH + H+ (R07417, EC 1.2.1.99). Catalysed by 4-(gamma-glutamylamino)butanal dehydrogenase: IHE65_03955.
gamma-Glutamyl-gamma-aminobutyraldehyde <=> 4-(L-gamma-Glutamylamino)butanoate. gamma-Glutamyl-gamma-aminobutyraldehyde + NADP+ + H2O <=> 4-(L-gamma-Glutamylamino)butanoate + NADPH + H+ (R07418, EC 1.2.1.99). Catalysed by 4-(gamma-glutamylamino)butanal dehydrogenase: IHE65_03955.
L-Tyrosine <=> 3,4-Dihydroxy-L-phenylalanine. L-Tyrosine + Oxygen <=> 3,4-Dihydroxy-L-phenylalanine + H2O (R00731, EC 1.14.18.1). Catalysed by tyrosinase: IHE65_29110, IHE65_43145.
1-Acyl-sn-glycerol 3-phosphate <=> Phosphatidate. Phosphatidate + CoA <=> 1-Acyl-sn-glycerol 3-phosphate + Acyl-CoA (R02241, EC 2.3.1.51). Catalysed by 1-acyl-sn-glycerol-3-phosphate acyltransferase: IHE65_33180, IHE65_35445, IHE65_36655, IHE65_38375.
1,2-Diacyl-sn-glycerol <=> Triacylglycerol. Triacylglycerol + CoA <=> 1,2-Diacyl-sn-glycerol + Acyl-CoA (R02251, EC 2.3.1.20). Catalysed by wax synthase / diacylglycerol O-acyltransferase: IHE65_05095.
2-Hydroxy-5-methyl-1-naphthoate <=> 2,7-Dihydroxy-5-methyl-1-naphthoate. 2-Hydroxy-5-methyl-1-naphthoate + 2 Reduced ferredoxin + 2 H+ + Oxygen <=> 2,7-Dihydroxy-5-methyl-1-naphthoate + 2 Oxidized ferredoxin + H2O (R10796, EC 1.14.15.31). Catalysed by 2-hydroxy-5-methyl-1-naphthoate 7-hydroxylase: IHE65_09950, IHE65_15050.
dTDP-3-amino-3,4,6-trideoxy-D-glucose <=> dTDP-D-desosamine. dTDP-3-amino-3,4,6-trideoxy-D-glucose + 2 S-Adenosyl-L-methionine <=> dTDP-D-desosamine + 2 S-Adenosyl-L-homocysteine (R06427, EC 2.1.1.234). Catalysed by dTDP-3-amino-3,4,6-trideoxy-alpha-D-glucopyranose N,N-dimethyltransferase: IHE65_08900.
cis-4-Hydroxy-D-proline <=> 1-Pyrroline-4-hydroxy-2-carboxylate. cis-4-Hydroxy-D-proline + Acceptor <=> 1-Pyrroline-4-hydroxy-2-carboxylate + Reduced acceptor (R11428, EC 1.5.99.-). Catalysed by D-hydroxyproline dehydrogenase subunit beta: IHE65_05455; D-hydroxyproline dehydrogenase subunit alpha: IHE65_05465.
1-Pyrroline-4-hydroxy-2-carboxylate <=> 2,5-Dioxopentanoate. 1-Pyrroline-4-hydroxy-2-carboxylate + H2O <=> 2,5-Dioxopentanoate + Ammonia (R02280, EC 3.5.4.22). Catalysed by 1-pyrroline-4-hydroxy-2-carboxylate deaminase: IHE65_05470.
2,5-Dioxopentanoate <=> 2-Oxoglutarate. 2,5-Dioxopentanoate + NADP+ + H2O <=> 2-Oxoglutarate + NADPH + H+ (R00264, EC 1.2.1.3). Catalysed by aldehyde dehydrogenase (NAD+): IHE65_00430, IHE65_04100, IHE65_16390, IHE65_19125, IHE65_31875, IHE65_35795.
Cyclooctat-9-ene-5,7-diol <=> Cyclooctatin. Cyclooctat-9-ene-5,7-diol + Reduced acceptor + Oxygen <=> Cyclooctatin + Acceptor + H2O (R12178, EC 1.14.99.62). Catalysed by cyclooctatin synthase: IHE65_00210.
delta-Carotene <=> alpha-Carotene (R06962, EC 5.5.1.19). Catalysed by lycopene beta-cyclase: IHE65_02010.
Prephenate <=> 3-(4-Hydroxyphenyl)pyruvate. Prephenate + NAD+ <=> 3-(4-Hydroxyphenyl)pyruvate + CO2 + NADH + H+ (R01728, EC 1.3.1.12). Catalysed by prephenate dehydrogenase: IHE65_35435.
Benzyl alcohol <=> Benzaldehyde. Benzyl alcohol + NAD+ <=> Benzaldehyde + NADH + H+ (R01763, EC 1.1.1.90). Catalysed by aryl-alcohol dehydrogenase: IHE65_03650.
Pectin <=> Pectate. Pectin + n H2O <=> n Methanol + Pectate (R02362, EC 3.1.1.11). Catalysed by pectinesterase: IHE65_34675, IHE65_34695, IHE65_38545.
L-Arogenate <=> L-Phenylalanine. L-Arogenate <=> L-Phenylalanine + H2O + CO2 (R00691, EC 4.2.1.51). Catalysed by prephenate dehydratase: pheA.
N-Acetyl-D-mannosamine <=> N-Acetylneuraminate. N-Acetylneuraminate + Orthophosphate <=> N-Acetyl-D-mannosamine + Phosphoenolpyruvate + H2O (R01804, EC 2.5.1.56). Catalysed by N-acetylneuraminate synthase: IHE65_16520.
L-Glutamate 5-semialdehyde <=> L-Glutamate. L-Glutamate 5-semialdehyde + NADP+ + H2O <=> L-Glutamate + NADPH + H+ (R13148, EC 1.2.1.88). Catalysed by 1-pyrroline-5-carboxylate dehydrogenase: pruA (IHE65_12620).
O-Acetyl-L-serine + Hydrogen sulfide <=> L-Cysteine. O-Acetyl-L-serine + Hydrogen sulfide <=> L-Cysteine + Acetate (R00897, EC 2.5.1.47). Catalysed by cysteine synthase: IHE65_41430.
D-Arginine <=> 5-Guanidino-2-oxopentanoate. D-Arginine + Acceptor + H2O <=> 5-Guanidino-2-oxopentanoate + Ammonia + Reduced acceptor (R11018, EC 1.4.99.6). Catalysed by D-arginine dehydrogenase: IHE65_43730.
GDP-4-dehydro-6-deoxy-D-mannose <=> GDP-L-fucose. GDP-L-fucose + NADP+ <=> GDP-4-dehydro-6-deoxy-D-mannose + NADPH + H+ (R05692, EC 1.1.1.271). Catalysed by GDP-L-fucose synthase: IHE65_07180.
Hexadecanoic acid <=> Palmitoyl-CoA. ATP + Hexadecanoic acid + CoA <=> AMP + Palmitoyl-CoA + Diphosphate (R01280, EC 6.2.1.3). Catalysed by long-chain-fatty-acid---CoA ligase: IHE65_01135, IHE65_02705, IHE65_02960, IHE65_04250, IHE65_06850, IHE65_18290, IHE65_28985, IHE65_30200, IHE65_33125, IHE65_42655.
Ubiquinone + NADH + H+ => Ubiquinol + NAD+. Ubiquinone + NADH + H+ + 4 H+ <=> Ubiquinol + NAD+ + 4 H+ (R11945, EC 7.1.1.2). Catalysed by NADH-quinone oxidoreductase subunit A: IHE65_17800, IHE65_18185; NADH-quinone oxidoreductase subunit B: IHE65_17795, IHE65_18180; NADH-quinone oxidoreductase subunit C: IHE65_18175; NADH-quinone oxidoreductase subunit D: IHE65_18170, IHE65_18990; NADH-quinone oxidoreductase subunit E: nuoE (IHE65_18165); NADH-quinone oxidoreductase subunit F: IHE65_06820, nuoF (IHE65_18160); NADH-quinone oxidoreductase subunit G: IHE65_18155; NADH-quinone oxidoreductase subunit H: IHE65_17785, nuoH (IHE65_18150); NADH-quinone oxidoreductase subunit I: IHE65_17780, nuoI (IHE65_18145); NADH-quinone oxidoreductase subunit J: IHE65_17775, IHE65_18140; NADH-quinone oxidoreductase subunit K: nuoK (IHE65_17770), nuoK (IHE65_18135); NADH-quinone oxidoreductase subunit L: IHE65_17765, nuoL (IHE65_18130); NADH-quinone oxidoreductase subunit M: IHE65_17760, IHE65_18125; NADH-quinone oxidoreductase subunit N: IHE65_17755, nuoN (IHE65_18120).
D-Ribose 5-phosphate <=> 5-Phospho-alpha-D-ribose 1-diphosphate. ATP + D-Ribose 5-phosphate <=> AMP + 5-Phospho-alpha-D-ribose 1-diphosphate (R01049, EC 2.7.6.1). Catalysed by ribose-phosphate pyrophosphokinase: IHE65_03670, IHE65_26650.
D-Ribose 5-phosphate + D-Glyceraldehyde 3-phosphate + L-Glutamine <=> Pyridoxal phosphate. D-Ribose 5-phosphate + D-Glyceraldehyde 3-phosphate + L-Glutamine <=> Pyridoxal phosphate + L-Glutamate + 3 H2O + Orthophosphate (R10089, EC 4.3.3.6). Catalysed by pyridoxal 5'-phosphate synthase pdxS subunit: pdxS (IHE65_36925); pyridoxal 5'-phosphate synthase pdxT subunit: pdxT (IHE65_36930).
2-Oxoadipate <=> Glutaryl-CoA. 2-Oxoadipate + CoA + NAD+ <=> Glutaryl-CoA + CO2 + NADH + H+ (R01933, EC 1.2.1.-). Catalysed by dihydrolipoyl dehydrogenase: lpdA.
3-Dehydroshikimate <=> 3,4-Dihydroxybenzoate. 3-Dehydroshikimate <=> 3,4-Dihydroxybenzoate + H2O (R01627, EC 4.2.1.118). Catalysed by 3-dehydroshikimate dehydratase: IHE65_06335.
Cadaverine <=> N-Hydroxycadaverine. Cadaverine + FADH2 + Oxygen <=> N-Hydroxycadaverine + FAD + H2O (R13598, EC 1.14.13.-). Catalysed by putrescine/cadaverine/1,3-diaminopropane N-hydroxylase: IHE65_28450, IHE65_33780.
